Reactions with no subsystem in Parabacteroides merdae CL03T12C32
Subsystem of 999420.3 (emmamglass/ProbioticsAndWomensHealth), a genome-scale metabolic model of Parabacteroides merdae CL03T12C32. It holds 113 reactions and 161 genes.
Identifiers like din:Selin_1921 are KEGG genes, often of other species, which seem to stand in for this genome's matching genes.

reaction | equation | compartment | EC | gene rule | PMID
Hydrogen Sulfide Nadp Oxidoreductase | NADP + H2S + 3 H2O <=> NADPH + 5 H+ + Sulfite | cytosol | - | din:Selin_1921 or rpc:RPC_0660 | -
O3-Acetyl-L-serine acetate-lyase (adding hydrogen sulfide) | H2S2O3 + O-Acetyl-L-serine + trdrd <=> Acetate + H+ + Sulfite + L-Cysteine + trdox | cytosol | 2.5.1.47, 2.5.1.49 | bdh:GV66_03590 or pdi:BDI_0970 or pdi:BDI_2552 or pfla:Pflav_073950 | -
acetate:[acyl-carrier-protein] ligase (AMP-forming) | ATP + Acetate + ACP <=> PPi + AMP + H+ + Acetyl-ACP | cytosol | 6.2.1.35 | - | -
Amp,Sulfite:Thioredoxin-Disulfide Oxidoreductase(Adenosine-5'-Phosphosulfate-Forming) | APS + trdrd <=> AMP + H+ + Sulfite + trdox | cytosol | 1.8.4.10 | - | -
Protein biosynthesis | 0.5 L-Alanine + 0.25 L-Arginine + 0.5 L-Asparagine + 0.5 L-Aspartate + 0.05 L-Cysteine + 0.25 L-Glutamine + 0.5 L-Glutamate + 0.5 Glycine + 0.05 L-Histidine + 0.5 L-Isoleucine + 0.5 L-Leucine + 0.5 L-Lysine + 0.25 L-Methionine + 0.5 L-Phenylalanine + 0.25 L-Proline + 0.5 L-Serine + 0.5 L-Threonine + 0.05 L-Tryptophan + 0.25 L-Tyrosine + 0.5 L-Valine + H2O + 20 ATP => Protein biosynthesis + 20 ADP + 20 Phosphate | cytosol | - | - | -
Biomass Reaction | 0.4 Protein biosynthesis + 0.15 RNA transcription + 0.05 DNA replication + 0.05 Lipid + 0.2 Cell Wall polymer + 0.2 Cofactor Pool + 20 H2O + 20 ATP => Biomass + 20 ADP + 20 Phosphate | cytosol | - | - | -
Cyanoglycoside glucohydrolase | Cyanoglycoside + H2O <=> Cyanohydrin + D-Glucose | cytosol | 3.2.1.21 | bvs:BARVI_10635 or cell:CBR65_08560 or salh:HMF8227_00894 or dys:G7050_11220 or bfs:BF9343_2818 or parc:CI960_09755 | -
B-Galactosidase | D-Glucose + Galactose => LACT + H2O | cytosol | 3.2.1.108, 3.2.1.23 | marf:CJ739_723 or lrs:PX52LOC_03356 or boa:Bovatus_00172 or alus:STSP2_01427 or bfb:VU15_03025 or ttf:THTE_2820 or tsc:TSC_c19250 or bfg:BF638R_0029 or bcac:CGC64_01000 or alus:STSP2_02529 or bfb:VU15_15075 or alus:STSP2_02465 or mro:MROS_0565 or bcac:CGC64_04240 or efl:EF62_2866 or sphe:GFH32_12385 or pbu:L21SP3_02172 or atm:ANT_00780 or pdi:BDI_3103 or parc:CI960_14985 or pdi:BDI_0230 or bxy:BXY_19760 or bvu:BVU_0393 or pgs:CPT03_12245 | -
N-Acetylmuramoyl-Ala amidohydrolase | N-Acetylmuramoyl-Ala + H2O <=> N-Acetyl-D-muramoate + L-Alanine | cytosol | 3.5.1.28 | ssr:SALIVB_1124 or pdi:BDI_1593 or afla:FHG64_01435 or pek:FFJ24_018405 or dun:FDZ78_03445 or agd:FRZ59_04470 or ppen:T256_02375 or asm:MOUSESFB_0218 or bhl:Bache_1950 or pdi:BDI_0809 or srq:SR187_6300 or asu:Asuc_0990 or cno:NT01CX_2157 or parc:CI960_03100 or eame:GXP68_19480 or cth:Cthe_0605 | -
dTDPglucose 4-epimerase | dTDPglucose <=> dTDP-galactose | cytosol | 5.1.3.2 | tfo:BFO_2645 or pdi:BDI_0510 | -
Cytochrome C Oxidase | O2 + 4 Cytochrome c2+ + 4 H+ <=> 4 Cytochrome c3+ + 2 H2O | cytosol | 1.7.2.1, 1.9.3.1 | hhy:Halhy_4875 | -
Ferrocytochrome C Oxygen Oxidoreductase | 3 O2 + 12 H+ + 4 Cytochrome c2+ <=> 6 H2O + 4 Cytochrome c3+ | cytosol | - | - | -
Pled | 2 GTP <=> cdiGMP + 2 PPi + 2 H+ | cytosol | 2.7.7.65 | pseg:D3H65_14115 or des:DSOUD_1479 or pace:A6070_10080 or pep:AQ505_20000 or rfe:RF_1050 or gtl:EP073_05690 or ddf:DEFDS_0225 or ccro:CMC5_062170 or pek:FFJ24_001360 or metm:MSMTP_1866 or wsu:WS0414 or gba:J421_2715 or arp:NIES39_J01280 or sbx:CA265_01480 or gsb:GSUB_10625 or chit:FW415_16785 | -
Phosphodiesterase (Misleading) | H2O + cdiGMP <=> 5'-Phosphoguanylyl(3'->5')guanosine + H+ | cytosol | 3.1.4.52 | vcz:VAB027_2299 | -
(S)-2-Acetolactate pyruvate-lyase (carboxylating) | 2-Hydroxyethyl-ThPP + Pyruvate <=> (2S)-2-hydroxy-2-methyl-3-oxobutanoate + TPP | cytosol | 2.2.1.6 | pdi:BDI_2072 or pdi:BDI_2071 | -
(S)-2-Aceto-2-hydroxybutanoate pyruvate-lyase (carboxylating) | 2-Oxobutyrate + 2-Hydroxyethyl-ThPP <=> 2-Aceto-2-hydroxybutanoate + TPP | cytosol | 2.2.1.6 | pdi:BDI_2072 or pdi:BDI_2071 | -
2-Acetolactate pyruvate-lyase (carboxylating) | Pyruvate + 2-Hydroxyethyl-ThPP <=> TPP + ALCTT | cytosol | 2.2.1.6 | pdi:BDI_2072 or pdi:BDI_2071 | -
2-dehydro-L-idonate:NADP+ 5-oxidoreductase | 2-Dehydro-D-galactonate + NADP <=> 2,5-diketo-D-gluconate + NADPH + H+ | cytosol | 1.1.1.274 | buy:D8S85_01425 or boa:Bovatus_00010 | -
NADH:(quinone-acceptor) oxidoreductase | Vitamin K + NADH + H+ <=> Reduced Vitamin K + NAD | cytosol | 1.6.5.2 | dat:HRM2_16600 or bast:BAST_0973 | -
3'(2'),5'-BISPHOSPHATE-NUCLEOTIDASE-RXN | Adenosine 3-5-bisphosphate + H2O => Phosphate + AMP | cytosol | 3.1.3.7 | kst:KSMBR1_2007 or parc:CI960_07880 or dal:Dalk_2742 or parc:CI960_09180 or parc:CI960_06165 | -
2-oxoglutarate synthase | Succinyl-CoA + CO2 + H+ + Reducedferredoxin <=> CoA + 2-Oxoglutarate + Oxidizedferredoxin | cytosol | 1.2.7.3 | pdi:BDI_1391 or pdi:BDI_1392 or phy:AJ81_02935 or parc:CI960_11150 or spoa:EQM13_09045 or tma:TM0879 or pdi:BDI_2806 or pdi:BDI_2807 or pdi:BDI_1393 | -
(FeFe)-hydrogenase | 2 H+ + 2 Reducedferredoxin <=> H2 + 2 Oxidizedferredoxin | cytosol | 1.12.7.2, 1.12.99.- | hor:Hore_02090 or dat:HRM2_26580 or ctc:CTC_02417 | -
RXN-11289 | Isopentenyldiphosphate + DMAPP + H2 <=> neryl diphosphate + PPi + 4 H+ | cytosol | - | - | -
RXN-11280 | neryl diphosphate + 3 H+ <=> neryl cation + PPi | cytosol | - | - | -
RXN-11281 | neryl cation <=> alpha-terpinyl cation + H2 | cytosol | - | - | -
rxn41598_c | 40 H2O + 40 ATP + N2 + 12 Reduced-ferredoxins <=> 40 ADP + 40 Phosphate + 2 NH3 + 26 H+ + 3 H2 + 12 Oxidized-ferredoxins | cytosol | 1.18.6.2 | - | -
RXN-11287 | alpha-terpinyl cation <=> (-)-beta-Phellandrene + H+ | cytosol | - | - | -
Se-Adenosylselenohomocysteine hydrolase | Se-Adenosylselenohomocysteine + H2O <=> Selenohomocysteine + Adenosine | cytosol | 3.3.1.1 | pdi:BDI_2775 | -
tRNA-guanine:queuine tRNA-ribosyltransferase | Base Q + tRNA guanine <=> tRNA queuine + Guanine | cytosol | 2.4.2.29 | pdi:BDI_0774 or psf:PSE_3210 | -
Alpha-Amylase, Amy3, Putative / 1,4-Alpha-D-Glucan Glucanohydrolase, Putative | Starch <=> Dextrin | cytosol | 3.2.1.1 | bdo:EL88_07245 or badl:BADO_1639 | -
4-amino-4-deoxy-alpha-L-arabinopyranosyl ditrans,octacis-undecaprenyl phosphate:KDO2-lipid A 4-amino-4-deoxy-alpha-L-arabinopyranosyltransferase | kdo2-lipid a + Undecaprenyl phosphate alpha-L-Ara4N <=> alpha-Kdo-(2->4)-alpha-Kdo-(2->6)-[4-P-L-Ara4N]-lipid A + (2Z,6Z,10Z,14Z,18Z,22Z,26Z,30Z,34E,38E)-3,7,11,15,19,23,27,31,35,39,43-undecamethyltetratetraconta-2,6,10,14,18,22,26,30,34,38,42-undecaen-1-yl phosphate | cytosol | 2.4.2.43 | dat:HRM2_18310 | -
UDP-glucose:ditrans,octacis-undecaprenyl-phosphate glucose phosphotransferase | (2Z,6Z,10Z,14Z,18Z,22Z,26Z,30Z,34E,38E)-3,7,11,15,19,23,27,31,35,39,43-undecamethyltetratetraconta-2,6,10,14,18,22,26,30,34,38,42-undecaen-1-yl phosphate + UDP-glucose <=> alpha-D-Glucopyranosyl-diphospho-ditrans,octacis-undecaprenol + UMP | cytosol | 2.7.8.31 | bfs:BF9343_2695 or blag:BLTE_15470 or nim:W01_08590 | -
Undecaprenyl Phosphate-Alpha-L-Ara4N Transferase | Lipid IV(A) + Undecaprenyl phosphate alpha-L-Ara4N <=> Lipid IIA + (2Z,6Z,10Z,14Z,18Z,22Z,26Z,30Z,34E,38E)-3,7,11,15,19,23,27,31,35,39,43-undecamethyltetratetraconta-2,6,10,14,18,22,26,30,34,38,42-undecaen-1-yl phosphate | cytosol | 2.4.2.43 | dat:HRM2_18310 | -
Undecaprenyl Phosphate-Alpha-L-Ara4N Transferase | kdo2-lipid iva + Undecaprenyl phosphate alpha-L-Ara4N <=> 4'-alpha-L-Ara4N-alpha-KDO-(2->4)-alpha-KDO-(2->6)-lipid IVA + (2Z,6Z,10Z,14Z,18Z,22Z,26Z,30Z,34E,38E)-3,7,11,15,19,23,27,31,35,39,43-undecamethyltetratetraconta-2,6,10,14,18,22,26,30,34,38,42-undecaen-1-yl phosphate | cytosol | 2.4.2.43 | dat:HRM2_18310 | -
Melibiose Galactohydrolase (Glc-A) | H2O + Melibiose <=> Galactose + ALPHA-D-GLUCOSE | cytosol | - | bvu:BVU_0736 or ttf:THTE_2109 or hyj:FHG12_15580 | -
R05659 | 2-Inosose => D-2,3-Diketo 4-deoxy-epi-inositol + H2O | cytosol | - | parc:CI960_02445 or ccr:CC_1300 or aswu:HUW51_06960 or taz:TREAZ_1660 | -
ATP:N-acetyl-D-glucosamine 1-phosphotransferase | ATP + N-Acetyl-beta-D-glucosamine <=> 2-acetamido-2-deoxy-1-O-phosphonato-alpha-D-glucopyranose + ADP + H+ | cytosol | 2.7.1.162 | metg:HT051_00430 or pfus:ADJ77_02985 | -
ATP:N-acetyl-D-hexosamine 1-phosphotransferase | N-Acetyl-D-hexosamine + ATP <=> 2-acetamido-2-deoxy-1-O-phosphonato-alpha-D-glucopyranose + ADP + H+ | cytosol | 2.7.1.162 | bbrj:B7017_1781 | -
Histidinol dehydrogenase | H2O + 2 NAD + L-Histidinol <=> 2 NADH + 3 H+ + L-Histidine | cytosol | 1.1.1.23 | parc:CI960_08550 | -
ATP:adenylylsulfate 3'-phosphotransferase | Adenylylselenate + ATP <=> 3'-Phosphoadenylylselenate + ADP + H+ | cytosol | 2.7.1.25 | aol:S58_11700 or bbt:BBta_6984 or pmob:HG718_01310 or sno:Snov_3279 or bra:BRADO1063 or cdq:BOQ54_18705 or bfs:BF9343_1594 | -
UDP-N-acetyl-D-glucosamine:protein-O-beta-N-acetyl-D-glucosaminyl transferase | [Protein]-L-serine + UDP-N-acetylglucosamine <=> [Protein]-3-O-(N-acetyl-D-glucosaminyl)-L-serine + UDP | cytosol | 2.4.1.255 | mana:MAMMFC1_02625 or puf:UFO1_2904 or cari:FNU76_23315 | -
Dihydrolipoamide Dehydrogenase | NAD + Dihydrolipoamide <=> NADH + H+ + Lipoamide | cytosol | 1.8.1.4 | mgry:MSR1_27340 or parc:CI960_07400 or pdi:BDI_3052 | -
3-Methyl-2-Oxobutanoate:Lipoamide Oxidoreductase(Decarboxylating And Acceptor-2-Methylpropanoylating) | Lipoamide + H+ + 3-Methyl-2-oxobutanoate => S-(2-Methylpropionyl)-dihydrolipoamide + CO2 | cytosol | 1.2.4.4 | sta:STHERM_c19760 or bcel:BcellWH2_03587 | -
2-oxoisovalerate dehydrogenase, putative / 3-methyl-2-oxobutanoate dehydrogenase, putative / branched-chain alpha-keto acid dehydrogenase E1 alpha subunit, putative | 2-Oxo-3-methylvalerate + H+ + Lipoamide <=> S-(2-Methylbutanoyl)-dihydrolipoamide + CO2 | cytosol | 1.2.4.4 | sta:STHERM_c19760 or bcel:BcellWH2_03587 | -
CTP:tRNA cytidylyltransferase | tRNA with a 3' cytidine + CTP <=> tRNA with a 3' CC + PPi + H+ | cytosol | 2.7.7.72 | jda:BW727_100661 or gfo:GFO_2283 | -
ATP:tRNA adenylyltransferase | tRNA with a 3' CC + ATP <=> tRNA with a 3' CCA end + PPi + H+ | cytosol | 2.7.7.72 | jda:BW727_100661 or gfo:GFO_2283 | -
Glucose 6-Phosphate Dehydrogenase (G6P-A) | NADP + 6-O-phosphonato-alpha-D-glucopyranose <=> NADPH + H+ + 6-phospho-D-glucono-1-5-lactone | cytosol | 1.1.1.49 | parc:CI960_07185 | -
Monocarboxylic acid amide amidohydrolase | Monocarboxylic acid amide + H2O <=> NH3 + Carboxylic acid | cytosol | 3.5.1.4 | lagg:B0E33_10030 | -
Aconitate Hydratase, Glyoxysome | Citrate <=> Isocitrate | cytosol | 4.2.1.3 | hyf:DTO96_101282 or pdi:BDI_1074 | -
N-acyl-L-homoserine-lactone lactonohydrolase | N-Acyl-L-homoserine lactone + H2O <=> N-Acyl-L-homoserine + H+ | cytosol | 3.1.1.81 | abaw:D5400_01520 | -
Acylphosphatase | H2O + 1,3-Bisphospho-D-glycerate => Phosphate + H+ + 3-Phosphoglycerate | cytosol | 3.6.1.7 | jda:BW727_100611 | -
Udp-N-Acetyl-D-Galactosamine:D-Glucuronyl-N-Acetyl-1,3-Beta-D-Galactosaminylproteoglycan Beta-1,4-N-Acetylgalactosaminyltransferase | D-Glucuronyl-N-acetyl-1,3-beta-D-galactosaminylproteoglycan + UDP-N-acetyl-D-galactosamine <=> N-Acetyl-beta-D-galactosaminyl-1,4-beta-D-glucuronyl-N-acetyl-1,3- beta-D-galactosaminylproteoglycan + UDP | cytosol | 2.4.1.175 | this:HZT40_01845 or this:HZT40_01820 | -
Glycodeoxycholate amidohydrolase | Glycodeoxycholate + H2O <=> Deoxycholate + Glycine | cytosol | 3.5.1.24 | mmed:Mame_02196 | -
Taurodeoxycholate amidohydrolase | Taurodeoxycholate + H2O <=> Taurine + Deoxycholate | cytosol | 3.5.1.24 | mmed:Mame_02196 | -
(5-L-Glutamyl)-Peptide:Se-Methylselenocysteine 5-Glutamyltransferase | Se-Methylselenocysteine + (5-L-Glutamyl)-peptide <=> 5-L-Glutamyl-Se-methylselenocysteine + Peptide | cytosol | 2.3.2.2 | abac:LuPra_05588 | -
gamma-glutamyltranspeptidase family protein | Leukotriene C4 + H2O <=> LTD4 + 2-Aminoglutaric acid | cytosol | 2.3.2.2 | abac:LuPra_05588 | -
Gamma Glutamyl Beta Aminopropiononitrile Amidohydrolase | 2-Aminoglutaric acid + H+ + L-3-Cyanoalanine => gamma-Glutamyl-3-aminopropiononitrile + H2O + CO2 | cytosol | - | abac:LuPra_05588 | -
Fructokinase | ATP + D-Fructose <=> ADP + H+ + D-fructose-6-phosphate | cytosol | 2.7.1.1, 2.7.1.4 | pdi:BDI_3374 or pdi:BDI_2901 or bme:BMEI1779 or parc:CI960_11660 | -
Glucosamine-6-phosphate deaminase | H2O + D-Glucosamine1-phosphate <=> NH3 + D-fructose-6-phosphate | cytosol | - | - | -
rxn03282 | 5beta-Cholestane-3alpha,7alpha,26-triol + NAD <=> 3alpha,7alpha-Dihydroxy-5beta-cholestan-26-al + NADH + H+ | cytosol | 1.1.1.1 | bfr:BF1290 | -
GDP-mannose:D-Glc-beta-(1->4)-Glc-alpha-1-diphospho-ditrans,octacis-undecaprenol 3-alpha-mannosyltransferase | D-Glc-beta-(1->4)-Glc-alpha-1-diphospho-ditrans,octacis-undecaprenol + GDP-mannose <=> D-Man-alpha-(1->3)-D-Glc-beta-(1->4)-D-Glc-alpha-1-diphospho-ditrans,octacis-undecaprenol + GDP | cytosol | 2.4.1.252 | hmc:HYPMC_1765 | -
biotin carboxylase | ATP + H2CO3 + Holo-[carboxylase] <=> Carboxybiotin-carboxyl-carrier protein + ADP + Phosphate + H+ | cytosol | 6.3.4.14 | bcel:BcellWH2_04946 | -
R05617_c | 14 Farnesylfarnesylgeraniol + 37 1-4-Dihydroxy-2-naphthoate <=> 27 CO2 + 14 PPi + 135 H+ + 47 2dmmq7 | cytosol | - | pdi:BDI_1553 | -
4-(phosphonooxy)threonine:NAD oxidoreductase | NAD + 4-(Phosphonooxy)-threonine => NADH + CO2 + 3-Amino-2-oxopropyl phosphate | cytosol | 1.1.1.262 | rhj:HZY79_12550 or pdi:BDI_0187 | -
1.3.1.10-RXN | Acyl-[acyl-carrier protein] + NADP <=> trans-2,3-Dehydroacyl-[acyl-carrier protein] + NADPH + H+ | cytosol | 1.3.1.10, 1.3.1.104, 1.3.1.39 | pdi:BDI_3383 | -
Purine-Nucleoside:Phosphate Ribosyltransferase | Purine + Ribose 1-phosphate => Nebularine + Phosphate | cytosol | 2.4.2.1 | parc:CI960_09140 | -
Nicotinate Nucleotide Pyrophosphate Phosphoribosyltransferase Carboxylating | H+ + 5 PRPP + 3 Quinolinate => 13 CO + 6 PPi + 3 Nicotinate ribonucleotide | cytosol | - | pdi:BDI_2086 | -
tRNA containing 5-carboxymethylaminomethyl-2-thiouridine:oxygenoxidoreductase | tRNA containing cnm5s2U + H2O + O2 <=> tRNA containing 5-aminomethyl-2-thiouridine + H2O2 + Glyoxalate | cytosol | 1.5.3.- | lhk:LHK_00957 | -
S-adenosyl-L-methionine:tRNA 5-methylaminomethyl-2-thiouridinemethyltransferase | tRNA containing 5-aminomethyl-2-thiouridine + S-Adenosyl-L-methionine <=> tRNA containing 5-methylaminomethyl-2-thiouridylate + S-Adenosyl-homocysteine + H+ | cytosol | 2.1.1.61 | lhk:LHK_00957 | -
Protein N6 Octanoyl Lysine Sulfur Sulfurtransferase | S-Adenosyl-L-methionine + 2 S + Protein N6-(octanoyl)lysine <=> L-Methionine + H+ + 5'-Deoxyadenosine + Protein N6-(lipoyl)lysine | cytosol | - | pdi:BDI_2192 | -
Atp:L-Selenomethione S-Adenosyltransferase | H2O + ATP + Selenomethionine <=> Se-Adenosylselenomethionine + Phosphate + PPi + H+ | cytosol | 2.5.1.6 | parc:CI960_18225 | -
[enzyme]-S-sulfanylcysteine:tRNA-uridine sulfurtransferase(ATP-hydrolysing) | tRNA uridine + C15812 + ATP <=> tRNA containing s2U + C15811 + PPi + AMP | cytosol | 2.8.1.4 | toh:BCB71_11365 | -
Udp Glucose Nad 6 Oxidoreductase | H2O + NAD + UDP-glucose => NADH + 4 H+ + UDPglucuronate | cytosol | - | parc:CI960_11525 | -
Alpha-D-Glucuronate:N-Acetyl-Beta-D-Galactosaminyl-(1->4)-Beta-D-Glucuronosyl-Proteoglycan 3-Beta-Glucuronosyltransferase | N-Acetyl-beta-D-galactosaminyl-(1->4)-beta-D- glucuronosylproteoglycan + UDPglucuronate <=> beta-D-Glucuronosyl-(1->3)-N-acetyl-beta-D-galactosaminyl-(1->4)- beta-D-glucuronosylproteoglycan + UDP | cytosol | 2.4.1.226 | this:HZT40_01845 or this:HZT40_01820 | -
diacylglycerol kinase (n-C14:0) | 1,2-Diacyl-sn-glycerol ditetradecanoyl + ATP <=> 1,2-ditetradecanoyl-sn-glycerol 3-phosphate + ADP | cytosol | 2.7.1.107 | - | -
1-tetradecanoyl-sn-glycerol 3-phosphate O-acyltransferase (n-C14:0) | 1-tetradecanoyl-sn-glycerol 3-phosphate + H+ + Myristoyl-ACP <=> 1,2-ditetradecanoyl-sn-glycerol 3-phosphate + ACP | cytosol | 2.3.1.51 | - | -
glycerol-3-phosphate acyltransferase (C14:0) | Glycerol-3-phosphate + Myristoyl-ACP <=> 1-tetradecanoyl-sn-glycerol 3-phosphate + ACP | cytosol | 2.3.1.15 | - | -
CDP-diacylglycerol synthetase (n-C14:0) | CTP + 1,2-ditetradecanoyl-sn-glycerol 3-phosphate <=> CDP-1,2-ditetradecanoylglycerol + PPi + H+ | cytosol | 2.7.7.41 | - | -
Phosphatidylglycerol synthase (n-C14:0) | Glycerol-3-phosphate + CDP-1,2-ditetradecanoylglycerol <=> Phosphatidylglycerophosphate ditetradecanoyl + CMP | cytosol | 2.7.8.5 | - | -
Lipid composition | 0.005 Phosphatidylglycerophosphate dihexadecanoyl + 0.005 Diglucosyl-1,2 dimyristoylglycerol + 0.005 Phosphatidylglycerophosphate ditetradecanoyl + 0.005 Phosphatidylglycerol dioctadecanoyl + 0.005 Diglucosyl-1,2 dipalmitoylglycerol + 0.005 Monoglucosyl-1,2 dipalmitoylglycerol + 0.005 Monoglucosyl-1,2 dimyristoylglycerol => Lipid | cytosol | - | - | -
Sodium Pump | 2 K+ [extracellular] + 3 Na+ [extracellular] + H2O [extracellular] + ATP [cytosol] <=> 2 K+ [cytosol] + 3 Na+ [cytosol] + ADP [cytosol] + Phosphate [cytosol] + H+ [cytosol] | several | 3.6.3.9, 7.2.2.l | - | -
alcohol dehydrogenase [NAD(P)+] | Fenchyl alcohol + NADP + H+ <=> (R)-(+)-Citronellal + NADPH | cytosol | 1.1.1.71 | - | -
Aldehyde Dehydrogenase [Nad(P)+] | H2O + NAD + (R)-(+)-Citronellal <=> NADH + Decanoate | cytosol | 1.2.1.5 | - | -
CDP-Diacylglycerol pyrophostatase (n-C16:0) | CDP-1,2-dihexadecanoylglycerol + H2O <=> CMP + H+ + 1,2-dihexadecanoyl-sn-glycerol 3-phosphate | cytosol | 3.6.1.26 | - | -
palmitoyl-1-acylglycerol-3-phosphate O-acyltransferase | 1-hexadecanoyl-sn-glycerol 3-phosphate + Palmitoyl-CoA <=> 1,2-dihexadecanoyl-sn-glycerol 3-phosphate + CoA | cytosol | 2.3.1.51 | - | -
diacylglycerol kinase (n-C16:0) | 1,2-Diacyl-sn-glycerol dihexadecanoyl + ATP <=> ADP + 1,2-dihexadecanoyl-sn-glycerol 3-phosphate | cytosol | 2.7.1.107 | - | -
4-Aminobenzoate Hydroxylase | NADH-P-OR-NOP + O2 + 2 H+ + ABEE <=> NAD(P)+ + H2O + CO2 + p-Aminophenol | cytosol | 1.14.13.27 | - | -
palmitoyl-UDP-glucosyltransferase (monoglucosyl) | UDP-glucose + 1,2-Diacyl-sn-glycerol dihexadecanoyl <=> Monoglucosyl-1,2 dipalmitoylglycerol + UDP | cytosol | - | - | -
palmitoyl-UDP-glucosyltransferase (diglucosyl) | UDP-glucose + Monoglucosyl-1,2 dipalmitoylglycerol <=> Diglucosyl-1,2 dipalmitoylglycerol + UDP | cytosol | - | - | -
myristoyl-UDP-glucosyltransferase (monoglucosyl) | UDP-glucose + 1,2-Diacyl-sn-glycerol ditetradecanoyl <=> Monoglucosyl-1,2 dimyristoylglycerol + UDP | cytosol | - | - | -
myristoyl-UDP-glucosyltransferase (diglucosyl) | UDP-glucose + Monoglucosyl-1,2 dimyristoylglycerol <=> UDP + Diglucosyl-1,2 dimyristoylglycerol | cytosol | - | - | -
Teichoic acid biosynthesis | N-Acetyl-beta-D-mannosaminyl-1,4-N-acetyl-D- glucosaminyldiphosphoundecaprenol + CDPglycerol => Teichoic acid + CMP | cytosol | - | - | -
Gram positive cell wall biosynthesis | 1.5 generic peptidoglycan (mass) + 0.05 Teichoic acid => Cell Wall polymer | cytosol | - | - | -
RNA transcription | 0.5 CTP + 0.5 UTP + 2 ATP + 0.5 GTP + H2O => RNA transcription + 2 ADP + 2 Phosphate + PPi | cytosol | - | - | -
Peptidoglycan synthesis | Undecaprenyl-diphospho-N-acetylmuramoyl-(N-acetylglucosamine)-L-alanyl-gamma-D-glutamyl-L-lysyl-D-alanyl-D-alanine + Undecaprenyl-diphospho-N-acetylmuramoyl--N-acetylglucosamine-L-ala-D-glu-meso-2-6-diaminopimeloyl-D-ala-D-ala + 4 ATP + H2O => generic peptidoglycan (mass) + Bactoprenyl diphosphate + 0.5 D-Alanine + 4 ADP + 4 Phosphate | cytosol | - | - | -
DNA replication | dATP + 0.5 dCTP + TTP + 0.5 dGTP + 4 ATP + H2O => DNA replication + 4 ADP + 4 Phosphate + PPi | cytosol | - | - | -
nitrite oxidase | O2 + 2 Nitrite => 2 H+ + 2 Nitrate | cytosol | - | - | -
NTPase | H2O + dGTP <=> ADP + Phosphate + H+ | cytosol | 3.6.1.15 | - | -
acetyl-CoA:phosphinothricin N-acetyltransferase | L-2-Amino-4-(hydroxymethylphosphinyl)butanoate + Acetyl-CoA <=> N-Acetylphinothricin + CoA + H+ | cytosol | 2.3.1.183 | sxi:SXIM_43020 | -
Lysophospholipase L2 (2-acylglycerophosphotidate, n-C18:0) | 2-octadecanoyl-sn-glycerol 3-phosphate + H2O <=> ocdca + 2 H+ + Glycerol-3-phosphate | cytosol | 3.1.1.5 | - | -
Glycerol-3-Phosphate: Acyl-Coa Acyltransferase (16:0) | H+ + Glycerol-3-phosphate + Palmitoyl-CoA <=> CoA + 1-hexadecanoyl-sn-glycerol 3-phosphate | cytosol | 2.3.1.15 | - | -
Phosphatidylglycerol synthase (n-C16:0) | Glycerol-3-phosphate + CDP-1,2-dihexadecanoylglycerol <=> CMP + Phosphatidylglycerophosphate dihexadecanoyl | cytosol | 2.7.8.5 | - | -
Phospholipase A1 (phosphatidate, n-C18:0) (periplasm) | H2O + 1,2-dioctadecanoyl-sn-glycerol 3-phosphate <=> H+ + ocdca + 2-octadecanoyl-sn-glycerol 3-phosphate | cytosol | 3.1.1.32 | - | -
cardiolipin hydrolase (periplasm, n-C18:0) | cardiolipin tetraoctadecanoyl + H2O <=> 1,2-dioctadecanoyl-sn-glycerol 3-phosphate + Phosphatidylglycerol dioctadecanoyl | cytosol | - | - | -
cardiolipin synthase (periplasmic, n-C18:0) | 2 Phosphatidylglycerol dioctadecanoyl <=> Glycerol + cardiolipin tetraoctadecanoyl | cytosol | - | - | -
Cofactor Pool | 0.005 BIOT + 0.005 PAN + 0.005 Pyridoxol + 0.005 Folate + 0.005 Nicotinamide + 0.005 ABEE + 0.005 Riboflavin + 0.005 Thiamin + 0.005 Co2+ + 0.005 Mn2+ + 0.005 Mg + 0.005 Na+ + 0.005 Ca2+ + 0.005 Fe2+ + 0.005 K+ + 0.005 Cl- + 0.005 Acetyl-CoA + 0.0005 CoA + 0.0005 FAD + 0.005 NAD + 0.005 NADH + 0.005 NADP + 0.005 NADPH + 0.005 ATP + 0.005 ADP + 0.5 Phosphate + 0.005 PPi + 0.005 GTP + 0.005 GDP => Cofactor Pool | cytosol | - | - | -
B-Ketoacyl Synthetase (Palmitate, N-C16:0) | 14 NADPH + Acetyl-CoA + 20 H+ + 7 Malonyl-CoA => 6 H2O + 14 NADP + 8 CoA + 7 CO2 + Palmitate | cytosol | - | - | -
fatty acid synthase (n-C18:0) | 2 NADPH + 3 H+ + Malonyl-CoA + Palmitate => H2O + 2 NADP + CoA + CO2 + ocdca | cytosol | - | - | -
B-Ketoacyl Synthetase (Octadecanoate) | 16 NADPH + Acetyl-CoA + 23 H+ + 8 Malonyl-CoA => 7 H2O + 16 NADP + 9 CoA + 8 CO2 + ocdca | cytosol | - | - | -
FA_Synth | H2O + 7 ATP + 14 NADPH + 8 Acetyl-CoA + 6 H+ => 14 NADP + 7 ADP + 7 Phosphate + 8 CoA + Palmitate | cytosol | - | - | -
Fatty acid oxidation (double bond on odd num. carbon), peroxisomal | Octadecenoyl-CoA + 8 H2O + 8 NAD + 7 O2 + 8 CoA <=> 8 NADH + 9 Acetyl-CoA + 7 H2O2 + 9 H+ | cytosol | - | - | -
b-ketoacyl synthetase (n-C18:1) | 15 NADPH + Acetyl-CoA + 22 H+ + 8 Malonyl-CoA <=> octadecenoate + 7 H2O + 15 NADP + 9 CoA + 8 CO2 | cytosol | - | - | -
fatty-acid--CoA ligase (octadecenoate) | ATP + CoA + octadecenoate <=> PPi + AMP + Octadecenoyl-CoA | cytosol | - | - | -